Transport, extracellular in an organism or community that the file does not name
Subsystem of SRR9275158.asm1 (Gibbons-Lab/2021_microbiome_course_data), a genome-scale metabolic model of an organism or community that the file does not name. It holds 42 reactions and 31 genes.
The model file names no subsystems; reactions are grouped by the subsystem or pathway that their identifiers have in BiGG, VMH, KEGG or MetaCyc, so a group may be only a fragment of its pathway.

reaction | equation | compartment | EC | gene rule | PMID
ACALDt: Acetaldehyde reversible transport | Acetaldehyde [extracellular space] <=> Acetaldehyde [cytosol] | several | - | none (spontaneous) | -
ALAt2r: L alanine reversible transport via proton symport | L-Alanine [extracellular space] + H+ [extracellular space] => L-Alanine [cytosol] + H+ [cytosol] | several | - | k141_139_7 | -
ALAt4: Alanine-Sodium symporter | L-Alanine [extracellular space] + Sodium [extracellular space] => L-Alanine [cytosol] + Sodium [cytosol] | several | - | k141_120_16 or k141_139_7 or k141_82_10 | -
ARGt2r: L arganine reversible transport via proton symport | L-Arginine [extracellular space] + H+ [extracellular space] => L-Arginine [cytosol] + H+ [cytosol] | several | - | k141_82_10 | -
ARGt5r: ARGtiDF | L-Arginine [extracellular space] <=> L-Arginine [cytosol] | several | - | k141_82_10 | -
ASNt4: L-asparagine transport in via sodium symport | L-Asparagine [extracellular space] + Sodium [extracellular space] => L-Asparagine [cytosol] + Sodium [cytosol] | several | - | k141_120_16 | -
BZt: Benzoate transport (diffusion) | Benzoate [extracellular space] <=> Benzoate [cytosol] | several | - | none (spontaneous) | -
CAATPS | ATP [cytosol] + 2 Calcium [cytosol] + H2O [cytosol] => ADP [cytosol] + 2 Calcium [extracellular space] + H+ [extracellular space] + Phosphate [cytosol] | several | - | k141_45_1 | -
CO2t: CO2 transporter via diffusion | CO2 [extracellular space] <=> CO2 [cytosol] | several | - | none (spontaneous) | -
DRIBabc: Deoxyribose transport via ABC system | ATP [cytosol] + Deoxyribose [extracellular space] + H2O [cytosol] => ADP [cytosol] + Deoxyribose [cytosol] + H+ [cytosol] + Phosphate [cytosol] | several | - | k141_108_1 | -
D_LACt2: D lactate transport via proton symport | H+ [extracellular space] + D-Lactate [extracellular space] => H+ [cytosol] + D-Lactate [cytosol] | several | - | k141_98_39 | -
FE2t: Iron  II  transport | Fe2+ [extracellular space] => Fe2+ [cytosol] | several | - | k141_131_20 or k141_132_55 or k141_181_3 or k141_50_54 or k141_98_29 | -
GLCt2: D-glucose transport in via proton symport | D-Glucose [extracellular space] + H+ [extracellular space] => D-Glucose [cytosol] + H+ [cytosol] | several | - | k141_176_95 or k141_76_4 | -
GLYCLTt2r: Glycolate transport via proton symport, reversible | Glycolate [extracellular space] + H+ [extracellular space] => Glycolate [cytosol] + H+ [cytosol] | several | - | k141_98_39 | -
GLYt2r: Glycine reversible transport via proton symport | Glycine [extracellular space] + H+ [extracellular space] => Glycine [cytosol] + H+ [cytosol] | several | - | k141_139_7 | -
GLYt4: Glycine transport via sodium symport | Glycine [extracellular space] + Sodium [extracellular space] => Glycine [cytosol] + Sodium [cytosol] | several | - | k141_120_16 | -
GUAt: Guanine transport | Guanine [extracellular space] <=> Guanine [cytosol] | several | - | k141_132_3 | -
H2Ot: H2O transport via diffusion | H2O [extracellular space] <=> H2O [cytosol] | several | - | k141_176_95 or k141_98_113 (can also be spontaneous) | -
Kt2r: Potassium reversible transport  via proton symport | H+ [extracellular space] + Potassium [extracellular space] => H+ [cytosol] + Potassium [cytosol] | several | - | k141_126_87 or (k141_126_72 and k141_126_87) or (k141_126_87 and k141_126_88) | -
LCTSt: Lactose transport via proton symport | H+ [extracellular space] + Lactose [extracellular space] => H+ [cytosol] + Lactose [cytosol] | several | - | - | -
LYSt5r: LYStiDF | L-Lysine [extracellular space] <=> L-Lysine [cytosol] | several | - | k141_82_10 | -
L_LACt2r: L lactate reversible transport via proton symport | H+ [extracellular space] + L-Lactate [extracellular space] => H+ [cytosol] + L-Lactate [cytosol] | several | - | k141_98_39 | -
MANt2: D mannose transport in via proton symport | H+ [extracellular space] + D-Mannose [extracellular space] => H+ [cytosol] + D-Mannose [cytosol] | several | - | k141_173_20 | -
NACt: Nicotinic acid transport | Nicotinate [extracellular space] <=> Nicotinate [cytosol] | several | - | - | -
NAt: Sodium transport (uniport) | Sodium [extracellular space] => Sodium [cytosol] | several | - | k141_176_95 or k141_98_113 | -
NAt3_1: Sodium proton antiporter  HNA is 11 | H+ [extracellular space] + Sodium [cytosol] => H+ [cytosol] + Sodium [extracellular space] | several | - | k141_107_8 or k141_129_58 or k141_21_23 or k141_69_12 | -
NCAMUP: Nicotinamide acid uptake | Nicotinamide [extracellular space] <=> Nicotinamide [cytosol] | several | - | - | -
NH4t: Ammonia reversible transport | Ammonium [extracellular space] <=> Ammonium [cytosol] | several | - | k141_29_7 | -
NOt: NO transport (diffusion) | Nitric oxide [extracellular space] <=> Nitric oxide [cytosol] | several | - | - | -
OCDCEAt: Octadecenoate  n C181  transport in via uniport | Octadecenoate (n-C18:1) [extracellular space] <=> Octadecenoate (n-C18:1) [cytosol] | several | - | - | -
ORNt: Ornithine transport via diffusion | Ornithine [extracellular space] <=> Ornithine [cytosol] | several | - | k141_82_10 | -
PHEMEt: Heme transport | Protoheme [extracellular space] <=> Protoheme [cytosol] | several | - | - | -
PIt2r: Phosphate reversible transport via symport | H+ [extracellular space] + Phosphate [extracellular space] => H+ [cytosol] + Phosphate [cytosol] | several | - | k141_98_34 | -
PROt2r: L proline reversible transport via proton symport | H+ [extracellular space] + L-Proline [extracellular space] => H+ [cytosol] + L-Proline [cytosol] | several | - | k141_3_58 | -
PROt4: Na+/Proline-L symporter | Sodium [extracellular space] + L-Proline [extracellular space] => Sodium [cytosol] + L-Proline [cytosol] | several | - | k141_181_41 | -
PYDXNtr: Pyridoxine transport via diffusion | Pyridoxine [extracellular space] <=> Pyridoxine [cytosol] | several | - | - | -
SPMDt3i: Spermidine transport in via proton antiport | H+ [extracellular space] + Spermidine [cytosol] => H+ [cytosol] + Spermidine [extracellular space] | several | - | k141_76_4 | -
SUCCt2r: Succinate transport via proton symport | H+ [extracellular space] + Succinate [extracellular space] => H+ [cytosol] + Succinate [cytosol] | several | - | k141_98_115 | -
THYMt: Thymine reversible transport via facilated diffusion | Thymine [extracellular space] <=> Thymine [cytosol] | several | - | k141_132_3 | -
URAt: Uracil transport via facilated diffusion | Uracil [extracellular space] <=> Uracil [cytosol] | several | - | k141_132_3 or k141_86_4 | -
UREAt: Urea transport via facilitate diffusion | Urea [extracellular space] <=> Urea [cytosol] | several | - | k141_176_95 or k141_98_113 | -
XYLt: D xylose reversible transport | D-Xylose [extracellular space] <=> D-Xylose [cytosol] | several | - | k141_108_58 or k141_16_29 | -